Path2Models BMID000000142630: Retinol metabolism
Organism: Bacillus subtilis subsp. natto (strain BEST195)
2 reactions and 1 gene.
The model assigns no subsystems; reactions are grouped by the KEGG pathway of their KEGG reaction, so a group may be only a fragment of its pathway. Arrows are two-way because the pipeline did not curate directions.

1. retinol:NAD+ oxidoreductase (MNXR4592_i), EC 1.1.1.1, 1.1.1.105
   H(+) + NADH(2-) + retinal <-> all-trans-retinol + NAD(+)  (intracellular)
   Genes: BSNT_03911
   KEGG R02124

2. retinol: NADP+ oxidoreductase (MNXR4593_i), EC 1.1.1.-, 1.1.1.105, 1.1.1.300
   H(+) + retinal + NADPH <-> all-trans-retinol + NADP(+)  (intracellular)
   Genes: BSNT_03911
   KEGG R08379